Alanine, aspartate and glutamate metabolism in Psychrobacter sp.
Subsystem of Psychrobacter_sp__A1_bc48__testmultiplegenomes_RAST_fbamodel_SEED_model (TheMEMOLab/SalmonMicrobialGenomeAtlas_SMGA), a genome-scale metabolic model of Psychrobacter sp.. It holds 16 reactions and 24 genes.
The model file names no subsystems; reactions are grouped by the subsystem or pathway that their identifiers have in BiGG, VMH, KEGG or MetaCyc, so a group may be only a fragment of its pathway.

1. Succinate-semialdehyde:NADP+ oxidoreductase (rxn00509_c0), EC 1.2.1.16, 1.2.1.79
   H2O + NADP + 4-Oxobutanoate -> NADPH + Succinate + 2 H+  (cytosol_0)
   Genes: Psychrobacter_sp._A1_bc48__testmultiplegenomes.RAST.CDS.2241

2. Succinate-semialdehyde:NAD+ oxidoreductase (rxn00508_c0), EC 1.2.1.16, 1.2.1.24
   H2O + NAD + 4-Oxobutanoate -> NADH + Succinate + 2 H+  (cytosol_0)
   Genes: Psychrobacter_sp._A1_bc48__testmultiplegenomes.RAST.CDS.2570 or Psychrobacter_sp._A1_bc48__testmultiplegenomes.RAST.CDS.2239

3. Carbon dioxide ammonia ligase ADP forming carbamate phosphorylating (rxn00113_c0), EC 6.3.4.16, 6.3.4.16-
   H2O + 2 ATP + CO2 + NH3 -> 2 ADP + Phosphate + 3 H+ + Carbamoylphosphate  (cytosol_0)
   Genes: Psychrobacter_sp._A1_bc48__testmultiplegenomes.RAST.CDS.2592

4. L-Asparagine amidohydrolase (rxn00342_c0), EC 3.5.1.1, 3.5.1.38
   H2O + L-Asparagine -> NH3 + L-Aspartate  (cytosol_0)
   Genes: Psychrobacter_sp._A1_bc48__testmultiplegenomes.RAST.CDS.1280

5. L-Aspartic acid:oxygen oxidoreductase (deaminating) (rxn00262_c0), EC 1.4.3.16, 1.4.3.2
   H2O + O2 + L-Aspartate -> NH3 + H2O2 + Oxaloacetate  (cytosol_0)
   Genes: Psychrobacter_sp._A1_bc48__testmultiplegenomes.RAST.CDS.977

6. L-Aspartate:2-oxoglutarate aminotransferase (rxn00260_c0), EC 2.6.1.1
   2-Oxoglutarate + L-Aspartate <-> L-Glutamate + Oxaloacetate  (cytosol_0)
   Genes: Psychrobacter_sp._A1_bc48__testmultiplegenomes.RAST.CDS.1963 or Psychrobacter_sp._A1_bc48__testmultiplegenomes.RAST.CDS.1927 or (Psychrobacter_sp._A1_bc48__testmultiplegenomes.RAST.CDS.2363 or Psychrobacter_sp._A1_bc48__testmultiplegenomes.RAST.CDS.2083)

7. L-Alanine:2-oxoglutarate aminotransferase (rxn00191_c0), EC 2.6.1.2
   2-Oxoglutarate + L-Alanine <-> Pyruvate + L-Glutamate  (cytosol_0)
   Genes: Psychrobacter_sp._A1_bc48__testmultiplegenomes.RAST.CDS.1229

8. L glutamine D fructose 6 phosphate isomerase deaminating (rxn00555_c0), EC 2.6.1.16
   L-Glutamine + D-fructose-6-phosphate <-> L-Glutamate + D-Glucosamine phosphate  (cytosol_0)
   Genes: Psychrobacter_sp._A1_bc48__testmultiplegenomes.RAST.CDS.91

9. L-Glutamate:NAD+ oxidoreductase (deaminating) (rxn00182_c0), EC 1.4.1.2, 1.4.1.3, 1.4.1.4
   H2O + NAD + L-Glutamate <-> NADH + NH3 + 2-Oxoglutarate + H+  (cytosol_0)
   Genes: Psychrobacter_sp._A1_bc48__testmultiplegenomes.RAST.CDS.1701

10. L-Glutamate:NADP+ oxidoreductase (deaminating) (rxn00184_c0), EC 1.4.1.3, 1.4.1.4
   H2O + NADP + L-Glutamate <-> NADPH + NH3 + 2-Oxoglutarate + H+  (cytosol_0)
   Genes: Psychrobacter_sp._A1_bc48__testmultiplegenomes.RAST.CDS.2944 or Psychrobacter_sp._A1_bc48__testmultiplegenomes.RAST.CDS.2943 or Psychrobacter_sp._A1_bc48__testmultiplegenomes.RAST.CDS.2659

11. L-Glutamate:NADP+ oxidoreductase (transaminating) (rxn00085_c0), EC 1.4.1.13
   NADP + 2 L-Glutamate <-> NADPH + 2-Oxoglutarate + L-Glutamine + H+  (cytosol_0)
   Genes: Psychrobacter_sp._A1_bc48__testmultiplegenomes.RAST.CDS.2943 and Psychrobacter_sp._A1_bc48__testmultiplegenomes.RAST.CDS.2944

12. L-Glutamine amidohydrolase (rxn00189_c0), EC 3.5.1.2, 3.5.1.38, 6.3.5.4
   H2O + L-Glutamine -> NH3 + L-Glutamate  (cytosol_0)
   Genes: Psychrobacter_sp._A1_bc48__testmultiplegenomes.RAST.CDS.2228 or Psychrobacter_sp._A1_bc48__testmultiplegenomes.RAST.CDS.609 or Psychrobacter_sp._A1_bc48__testmultiplegenomes.RAST.CDS.2226

13. L-Glutamate:ammonia ligase (ADP-forming) (rxn00187_c0), EC 6.3.1.2
   ATP + NH3 + L-Glutamate -> ADP + Phosphate + L-Glutamine + H+  (cytosol_0)
   Genes: Psychrobacter_sp._A1_bc48__testmultiplegenomes.RAST.CDS.1653

14. S 1 pyrroline 5 carboxylate NADP plus oxidoreductase (rxn00504_c0), EC 1.5.1.12
   2 H2O + NADP + 1-Pyrroline-5-carboxylate <-> NADPH + L-Glutamate + H+  (cytosol_0)
   Genes: Psychrobacter_sp._A1_bc48__testmultiplegenomes.RAST.CDS.2050 or Psychrobacter_sp._A1_bc48__testmultiplegenomes.RAST.CDS.2049

15. L-Citrulline:L-aspartate ligase (AMP-forming) (rxn01434_c0), EC 6.3.4.5
   ATP + L-Aspartate + Citrulline -> PPi + AMP + 2 H+ + L-Argininosuccinate  (cytosol_0)
   Genes: Psychrobacter_sp._A1_bc48__testmultiplegenomes.RAST.CDS.2578

16. 2 Nomega L argininosuccinate arginine lyase fumarate forming (rxn00802_c0), EC 4.3.2.1
   L-Argininosuccinate <-> L-Arginine + Fumarate  (cytosol_0)
   Genes: Psychrobacter_sp._A1_bc48__testmultiplegenomes.RAST.CDS.339